L-lysine biosynthesis III in Enterobacter hormaechei
Subsystem of Enterobacter-Hormaechei (paromita98/RECONSTRUCTION-OF-GENOME-SCALE-METABOLIC-MODEL), a genome-scale metabolic model of Enterobacter hormaechei. It holds 6 reactions and 5 genes.

- H+ + meso-2,6-Diaminopimelate → CO2 + L-Lysine in the cytosol. meso-2,6-diaminoheptanedioate carboxy-lyase (L-lysine-forming) (EC 4.1.1.20), no gene assigned.
- ATP + L-Aspartate ⇌ ADP + 4-Phospho-L-aspartate in the cytosol. ATP:L-aspartate 4-phosphotransferase (EC 2.7.2.4), encoded by NZ_CP035385_1_4709570_4707201 or NZ_CP035385_1_640589_643048.
- Phosphate + NADP + L-Aspartate4-semialdehyde ⇌ H+ + NADPH + 4-Phospho-L-aspartate in the cytosol. L-Aspartate-4-semialdehyde:NADP+ oxidoreductase (phosphorylating) (EC 1.2.1.11), encoded by NZ_CP035385_1_4462250_4461153.
- Pyruvate + L-Aspartate4-semialdehyde → H2O + H+ + (2S,4S)-4-Hydroxy-2,3,4,5-tetrahydrodipicolinate in the cytosol. L-Aspartate-4-semialdehyde hydro-lyase (adding pyruvate and cyclizing) (EC 4.3.3.7, 4.2.1.52), encoded by NZ_CP035385_1_3408685_3407810.
- H+ + NADH + (2S,4S)-4-Hydroxy-2,3,4,5-tetrahydrodipicolinate → H2O + NAD + tetrahydrodipicolinate in the cytosol. 2,3,4,5-Tetrahydrodipicolinate:NAD+ oxidoreductase (EC 1.17.1.8, 1.3.1.26), encoded by NZ_CP035385_1_664426_665226.
- H+ + NADPH + (2S,4S)-4-Hydroxy-2,3,4,5-tetrahydrodipicolinate → H2O + NADP + tetrahydrodipicolinate in the cytosol. 2,3,4,5-Tetrahydrodipicolinate:NADP+ oxidoreductase (EC 1.17.1.8, 1.3.1.26), encoded by NZ_CP035385_1_664426_665226.